Cardiolipin Biosynthesis CL(a-15:0/18:0/i-21:0/25:0) (SMP0320219)

Organism: Mus musculus
Category: Metabolite Pathway / Metabolic

Summary
Cardiolipin (CL) is an important component of the inner mitochondrial membrane where it constitutes about 20% of the total lipid composition. It is essential for the optimal function of numerous enzymes that are involved in mitochondrial energy metabolism (Wikipedia). Cardiolipin biosynthesis occurs mainly in the mitochondria, but there also exists an alternative synthesis route for CDP-diacylglycerol that takes place in the endoplasmic reticulum. This second route may supplement this pathway. All membrane-localized enzymes are coloured dark green in the image. First, dihydroxyacetone phosphate (or glycerone phosphate) from glycolysis is used by the cytosolic enzyme glycerol-3-phosphate dehydrogenase [NAD(+)] to synthesize sn-glycerol 3-phosphate. Second, the mitochondrial outer membrane enzyme glycerol-3-phosphate acyltransferase esterifies an acyl-group to the sn-1 position of sn-glycerol 3-phosphate to form 1-acyl-sn-glycerol 3-phosphate (lysophosphatidic acid or LPA). Third, the enzyme 1-acyl-sn-glycerol-3-phosphate acyltransferase converts LPA into phosphatidic acid (PA or 1,2-diacyl-sn-glycerol 3-phosphate) by esterifying an acyl-group to the sn-2 position of the glycerol backbone. PA is then transferred to the inner mitochondrial membrane to continue cardiolipin synthesis. Fourth, magnesium-dependent phosphatidate cytidylyltransferase catalyzes the conversion of PA into CDP-diacylglycerol. Fifth, CDP-diacylglycerol--glycerol-3-phosphate 3-phosphatidyltransferase synthesizes phosphatidylglycerophosphate (PGP). Sixth, phosphatidylglycerophosphatase and protein-tyrosine phosphatase dephosphorylates PGP to form phosphatidylglycerol (PG). Last, cardiolipin synthase catalyzes the synthesis of cardiolipin by transferring a phosphatidyl group from a second CDP-diacylglycerol to PG. It requires a divalent metal cation cofactor.

References
PMID 3027100, PMID 3755721, PMID 3015943, PMID 1721057, PMID 16682971, PMID 16141072